Organism: Rattus norvegicus
Category: Metabolite Pathway / Metabolic
Propagated by homology from SMP0024558

Description
A triglyceride (TG, triacylglycerol, TAG, or triacylglyceride) is an ester derived from glycerol and three fatty acids. Triglycerides are the main constituents of body fat in humans and other animals, as well as vegetable fat. They are also present in the blood to enable the bidirectional transference of adipose fat and blood glucose from the liver, and are a major component of human skin oils (Wikipedia). De novo biosynthesis of triglycerides is also known as the phosphatidic acid pathway, and it is mainly associated with the liver and adipose tissue. All membrane-localized enzymes are coloured dark green in the image. First, dihydroxyacetone phosphate (or glycerone phosphate) from glycolysis is used by the cytosolic enzyme glycerol-3-phosphate dehydrogenase [NAD(+)] to synthesize sn-glycerol 3-phosphate. Second, the mitochondrial outer membrane enzyme glycerol-3-phosphate acyltransferase esterifies an acyl-group to the sn-1 position of sn-glycerol 3-phosphate to form 1-acyl-sn-glycerol 3-phosphate (lysophosphatidic acid or LPA). The next three steps are localized to the endoplasmic reticulum membrane. The enzyme 1-acyl-sn-glycerol-3-phosphate acyltransferase converts LPA into phosphatidic acid (1,2-diacyl-sn-glycerol 3-phosphate) by esterifying an acyl-group to the sn-2 position of the glycerol backbone. Next, magnesium-dependent phosphatidate phosphatase catalyzes the conversion of phosphatidic acid into diacylglycerol. Last, the enzyme diacylglycerol O-acyltransferase synthesizes triacylglycerol from diacylglycerol and a fatty acyl-CoA.

Reactions
1. NADH + Dihydroxyacetone phosphate + Hydrogen Ion => NAD + Glycerol 3-phosphate; catalyst: Glycerol-3-phosphate dehydrogenase [NAD(+)], cytoplasmic (Gpd1l)
2. gamma-Linolenoyl-CoA + Glycerol 3-phosphate => Coenzyme A + LPA(18:3(6Z,9Z,12Z)/0:0); catalyst: Glycerol-3-phosphate acyltransferase 2, mitochondrial (Gpat2)
3. Transport: LPA(18:3(6Z,9Z,12Z)/0:0) [Mitochondrial Outer Membrane] => LPA(18:3(6Z,9Z,12Z)/0:0) [Endoplasmic Reticulum Membrane]
4. LPA(18:3(6Z,9Z,12Z)/0:0) + Meadoyl-CoA => Coenzyme A + PA(18:3(6Z,9Z,12Z)/20:3(5Z,8Z,11Z)); catalyst: 1-acylglycerol-3-phosphate O-acyltransferase 1
5. Water + PA(18:3(6Z,9Z,12Z)/20:3(5Z,8Z,11Z)) => DG(18:3(6Z,9Z,12Z)/20:3(5Z,8Z,11Z)/0:0) + Phosphate; catalyst: Lipin 2
6. DG(18:3(6Z,9Z,12Z)/20:3(5Z,8Z,11Z)/0:0) + Docosadienoyl-CoA => TG(18:3(6Z,9Z,12Z)/20:3(5Z,8Z,11Z)/22:2(13Z,16Z)) + Coenzyme A; catalyst: Diacylglycerol O-acyltransferase (Dgat1)

Linked pathways
Glycolysis via Dihydroxyacetone phosphate

Proteins
Glycerol-3-phosphate dehydrogenase [NAD(+)] (Gpd1l, D3ZAP9); Glycerol-3-phosphate acyltransferase 2, mitochondrial (Gpat2, D3ZI76); 1-acylglycerol-3-phosphate O-acyltransferase 1; Lipin 2; Diacylglycerol O-acyltransferase 1 (Dgat1, Q9ERM3)

Metabolites
Coenzyme A; DG(18:3(6Z,9Z,12Z)/20:3(5Z,8Z,11Z)/0:0); Dihydroxyacetone phosphate; Docosadienoyl-CoA; Glycerol 3-phosphate; Hydrogen Ion; LPA(18:3(6Z,9Z,12Z)/0:0); Meadoyl-CoA; NAD; NADH; PA(18:3(6Z,9Z,12Z)/20:3(5Z,8Z,11Z)); Phosphate; TG(18:3(6Z,9Z,12Z)/20:3(5Z,8Z,11Z)/22:2(13Z,16Z)); Water; gamma-Linolenoyl-CoA

References
PMID 15057822, PMID 22673903

Pathway: De Novo Triacylglycerol Biosynthesis TG(18:3(6Z,9Z,12Z)/20:3(5Z,8Z,11Z)/22:2(13Z,16Z)) (SMP0090996, PW092016)